AGORA2 Cutibacterium acnes HL097PA1: Aminosugar metabolism
Organism: Cutibacterium acnes HL097PA1
17 reactions and 23 genes.

1. Hexosaminidase (AHEXASE3), EC 3.2.1.52
   N,N-diacetylchitobiose + Water ⇌ 2 N-acetyl-D-glucosamine  (cytosol)
   Genes: WP_002523164.1 or HMPREF9344_RS06720 or HMPREF9344_RS10275

2. CDPglucose 4,6-hydro-lyase (CDPGHL), EC 4.2.1.45
   CDPglucose → CDP-4-dehydro-6-deoxy-D-glucose + Water  (cytosol)
   Genes: HMPREF9344_RS10270 or WP_032508226.1

3. UDPglucosamine 4-epimerase (G4E)
   UDP-glucosamine ⇌ UDP-galactosamine  (cytosol)
   Genes: HMPREF9344_RS08960

4. UDP-N-Acetylglucosamine Diphosphorylase (UAGDP), EC 2.7.7.23
   N-Acetyl-D-glucosamine 1-phosphate + proton + UTP → Diphosphate + UDP-N-acetyl-alpha-D-glucosamine(2-)  (cytosol)
   Genes: 765064.3.1974_5_4.peg or 765064.3.924_5_4.peg

5. UDP-N-acetylglucosamine 2-epimerase (UAG2E), EC 5.1.3.14
   UDP-N-acetyl-alpha-D-glucosamine(2-) ⇌ UDP-N-acetyl-D-mannosamine  (cytosol)
   Genes: HMPREF9344_RS08560

6. beta-1,4-N-acetylmannosaminyltransferase (UACMAMAT), EC 2.4.1.187
   UDP-N-acetyl-D-mannosamine + Undecaprenyl diphospho N-acetyl-glucosamine ⇌ N-Acetyl-beta-D-mannosaminyl-1,4-N-acetyl-D- glucosaminyldiphosphoundecaprenol + proton + UDP  (cytosol)

7. UDP-N-acetyl-D-glucosamine 2-epimerase (Hydrolysis) (UAG2EMA), EC 3.2.1.183, 5.1.3.14, 5.1.3.7
   Water + UDP-N-acetyl-alpha-D-glucosamine(2-) ⇌ N-acetyl-D-mannosamine + proton + UDP  (cytosol)
   Genes: HMPREF9344_RS08560

8. N-acetylneuraminate synthase (ACNAMS), EC 2.5.1.56, 4.1.3.19
   N-acetyl-D-mannosamine + Water + Phosphoenolpyruvate → N-acetylneuraminate + hydrogenphosphate  (cytosol)
   Genes: WP_002524041.1

9. N-Acetyl-D-Mannosamine Kinase (AMANK), EC 2.7.1.60
   N-acetyl-D-mannosamine + ATP → N-acetyl-D-mannosamine 6-phosphate(2-) + ADP + proton  (cytosol)
   Genes: HMPREF9344_RS08895

10. N-Acetylneuraminate 9-Phosphate Pyruvate-Lyase (Pyruvate-Phosphorylating) (ACNAM9PL), EC 2.5.1.57
   N-acetyl-D-mannosamine 6-phosphate(2-) + Water + Phosphoenolpyruvate → N-Acetylneuraminate 9-phosphate + hydrogenphosphate  (cytosol)
   Genes: WP_002524041.1

11. N-acetylmannosamine 6-phosphate epimerase (AMANAPEr), EC 5.1.3.9
   N-acetyl-D-mannosamine 6-phosphate(2-) ⇌ N-acetyl-D-glucosamine 6-phosphate(2-)  (cytosol)
   Genes: HMPREF9344_RS07915 or WP_002518076.1 or WP_002523011.1 or HMPREF9344_RS10990

12. N-Acetylglucosamine-6-Phosphate Deacetylase (AGDC), EC 3.5.1.25
   N-acetyl-D-glucosamine 6-phosphate(2-) + Water → Acetate + D-Glucosamine 6-phosphate  (cytosol)
   Genes: WP_002516723.1 or HMPREF9344_RS07075

13. Glucosamine-6-Phosphate Deaminase (G6PDA), EC 3.5.99.6
   D-Glucosamine 6-phosphate + Water → D-Fructose 6-phosphate + Ammonium  (cytosol)
   Genes: WP_002523117.1 or HMPREF9344_RS07115

14. Glutamine-Fructose-6-Phosphate Transaminase (GF6PTA), EC 2.6.1.16
   D-Fructose 6-phosphate + L-glutamine → D-Glucosamine 6-phosphate + L-glutamate  (cytosol)
   Genes: 765064.3.1446.peg

15. N-Acetyl-D-mannosamine 6-phosphate hydrolase (AMAPH)
   N-acetyl-D-mannosamine + hydrogenphosphate ⇌ N-acetyl-D-mannosamine 6-phosphate(2-) + Water  (cytosol)
   Genes: WP_032496928.1

16. UDP-N-Acetylglucosamine 4-Epimerase (UAG4E), EC 5.1.3.7
   UDP-N-acetyl-alpha-D-glucosamine(2-) ⇌ UDP-N-acetyl-D-galactosamine(2-)  (cytosol)
   Genes: HMPREF9344_RS08960

17. UDP-N-acetylglucosamine 1-carboxyvinyltransferase (EC 2.5.1.7) (UAGCVT_r)
   Phosphoenolpyruvate + UDP-N-acetyl-alpha-D-glucosamine(2-) ⇌ hydrogenphosphate + UDP-N-acetyl-3-O-(1-carboxyvinyl)-D-glucosamine  (cytosol)
   Genes: WP_002550804.1 or HMPREF9344_RS00740